One subsystem of Eubacterium_hallii_DSM_3353_kbase_refined (hzauzqy/Exogenous-Nutrients), a genome-scale metabolic model of Anaerobutyricum hallii DSM 3353: 3 reactions and 3 genes.

1. Oxaloacetate Decarboxylase, EC 1.1.1.38, 1.1.1.40, 4.1.1.3
   H+ + Oxaloacetate -> CO2 + Pyruvate  (cytosol)
   Genes: Eubacterium_hallii_DSM_3353.fna_assembly.RAST.CDS.612 or Eubacterium_hallii_DSM_3353.fna_assembly.RAST.CDS.611

2. Isocitrate:NADP+ Oxidoreductase (Decarboxylating) Ec:1.1.1.42
   Isocitrate + NADP+ <-> oxalatosuccinate(3-) + H+ + NADPH  (cytosol)
   Genes: Eubacterium_hallii_DSM_3353.fna_assembly.RAST.CDS.2763

3. Oxalosuccinate:NADP+ Oxidoreductase (Decarboxylating) Ec:1.1.1.42
   oxalatosuccinate(3-) + H+ -> 2-Oxoglutarate + CO2  (cytosol)
   Genes: Eubacterium_hallii_DSM_3353.fna_assembly.RAST.CDS.2763

Genes: Eubacterium_hallii_DSM_3353.fna_assembly.RAST.CDS.612, Eubacterium_hallii_DSM_3353.fna_assembly.RAST.CDS.611, Eubacterium_hallii_DSM_3353.fna_assembly.RAST.CDS.2763

Subsystem: Unassigned